One subsystem of AGORA2 Salmonella enterica subsp enterica serovar Agona str 45 E 09, a genome-scale metabolic model of Salmonella enterica subsp enterica serovar Agona str 45 E 09, version 2.01: 10 reactions and 21 genes.

- 2-Dehydro-3-deoxy-D-galactonate 6-phosphate ⇌ Glyceraldehyde 3-phosphate + Pyruvate in the cytosol. 2-dehydro-3-deoxy-6-phosphogalactonate aldolase (EC 4.1.2.21), encoded by SA45_RS24550. MetaNetX MNXR55208.
- 6-Phospho-D-galactose ⇌ D-Tagatose 6-phosphate in the cytosol. galactose-6-phosphate isomerase (EC 5.3.1.26), encoded by WP_000151705.1 or SA45_RS18065. MetaNetX MNXR55526.
- Galactitol 1-phosphate + NAD+ ⇌ H+ + NADH + D-Tagatose 6-phosphate in the cytosol. Galactitol-1-phosphate dehydrogenase (EC 1.1.1.251), encoded by (WP_000869376.1 or SA45_RS14405 or WP_000866539.1 or SA45_RS14395 or SA45_RS10090 or WP_000844173.1) or (WP_000844173.1 or SA45_RS10090 or WP_000866539.1 or SA45_RS14395 or SA45_RS14405 or WP_000869376.1). MetaNetX MNXR2713.
- ATP + D-Galactose → ADP + D-galactopyranose 1-phosphate + H+ in the cytosol. Galactokinase (EC 2.7.1.6), encoded by WP_001049357.1 or SA45_RS11585. MetaNetX MNXR32659.
- D-galactopyranose 1-phosphate + H+ + UTP ⇌ Diphosphate + UDP-D-galactose(2-) in the cytosol. Galactose-1-Phosphate Uridylyltransferase (EC 2.7.7.10, 2.7.7.64), encoded by WP_000187473.1 or SA45_RS11590. Rhea 14212; KEGG R00502; MetaNetX MNXR100014.
- UDPglucose ⇌ UDP-D-galactose(2-) in the cytosol. UDPglucose 4-Epimerase (EC 5.1.3.2), encoded by WP_001265467.1 or SA45_RS16200 or SA45_RS11595. KEGG R00291; MetaNetX MNXR105057.
- D-galactopyranose 1-phosphate + UDPglucose ⇌ D-Glucose 1-phosphate + UDP-D-galactose(2-) in the cytosol. UDPglucose-Hexose-1-Phosphate Uridylyltransferase (EC 2.7.7.12), no gene assigned. KEGG R00955; MetaNetX MNXR105090.
- D-Glucose 1-phosphate + H+ + UTP ⇌ Diphosphate + UDPglucose in the cytosol. UTP-Glucose-1-Phosphate Uridylyltransferase (EC 2.7.7.9), encoded by SA45_RS16155 or WP_000981469.1 or SA45_RS14340 or WP_000729450.1. MetaNetX MNXR69105.
- Galactitol 1-phosphate + NAD+ ⇌ L-Tagatose 6-phosphate + NADH in the cytosol. galactitol-1-phosphate:NAD+ oxidoreductase, encoded by SA45_RS10090 or WP_000844173.1 or SA45_RS14405 or WP_000869376.1 or WP_000866539.1 or SA45_RS14395.
- 1,4-Lactone + H2O ⇌ 4-Hydroxyacid + H+ in the cytosol. 1,4-Lactone hydroxyacylhydrolase, encoded by WP_000560527.1.

Subsystem: Galactose metabolism